D_formicigenerans (behzadk/ParaGEM): Cysteine Metabolism
Organism: an organism or community that the file does not name
9 reactions and 9 genes.
The model file names no subsystems; reactions are grouped by the subsystem or pathway that their identifiers have in BiGG, VMH, KEGG or MetaCyc, so a group may be only a fragment of its pathway.

- Cys-Gly + H2O → L-Cysteine + Glycine in the cytosol. Alanyl aminopeptidase (cys-gly) (EC 3.4.13.18), encoded by EDR47104_1 or EDR47844_1.
- O-Acetyl-L-serine + Reduced thioredoxin + Thiosulfate ⇌ Acetate + L-Cysteine + H+ + Sulfite + Oxidized thioredoxin in the cytosol. Cysteine synthase  Thiosulfate (EC 2.5.1.47, 2.5.1.49, 4.2.99.8), no gene assigned.
- L-Cysteine → L-Alanine + Sulfur in the cytosol. Cysteine desulfurase, encoded by EDR47844_1.
- ATP + GTP + H2O + Sulfate → Adenosine 5'-phosphosulfate + GDP + Phosphate + Diphosphate in the cytosol. Sulfate adenyltransferase (EC 2.7.7.4), encoded by EDR47558_1.
- Adenosine 5'-phosphosulfate + ATP → ADP + H+ + 3'-Phosphoadenylyl sulfate in the cytosol. Adenylyl-sulfate kinase (EC 2.7.1.25), encoded by EDR45545_1.
- 3'-Phosphoadenylyl sulfate + Reduced thioredoxin → 2 H+ + Adenosine 3',5'-bisphosphate + Sulfite + Oxidized thioredoxin in the cytosol. Phosphoadenylyl-sulfate reductase (thioredoxin) (EC 1.8.4.8), encoded by EDR48323_1 or EDR48436_1.
- H2O + Adenosine 3',5'-bisphosphate → AMP + Phosphate in the cytosol. 3',5'-bisphosphate nucleotidase (EC 3.1.3.7), no gene assigned.
- Acetyl-CoA + L-Serine ⇌ O-Acetyl-L-serine + CoA in the cytosol. Serine O-acetyltransferase (EC 2.3.1.30), encoded by EDR47688_1.
- O-Acetyl-L-serine + Hydrogen sulfide → Acetate + L-Cysteine + H+ in the cytosol. Cysteine synthase (EC 2.5.1.65), encoded by EDR45479_1 or EDR45760_1.

Genes: EDR45545_1, EDR47104_1, EDR47844_1, EDR45479_1, EDR45760_1, EDR48323_1, EDR48436_1, EDR47558_1, EDR47688_1